Oxidative phosphorylation in Pseudomonas aeruginosa UCBPP-PA14
Subsystem of iPAU1129 (draeger-lab/SBMLsqueezer), a genome-scale metabolic model of Pseudomonas aeruginosa UCBPP-PA14. It holds 19 reactions and 42 genes.

reaction | equation | compartment | EC | gene rule | PMID
rxn10126: succinate dehydrogenase | FADH2 + Ubiquinone-8 => FAD + Ubiquinol-8 | cytoplasm | - | PA14_44030 and PA14_44020 and PA14_44060 and PA14_44050 | -
rxn13726: NADH dehydrogenase (ubiquinone-8 & 5 protons) | NADH [cytoplasm] + 5 H+ [cytoplasm] + Ubiquinone-8 [cytoplasm] => NAD [cytoplasm] + 4 H+ [extracellular] + Ubiquinol-8 [cytoplasm] | several | 1.6.5.3 | PA14_30020 and PA14_30010 and PA14_29990 and PA14_29980 and PA14_29970 and PA14_29940 and PA14_29930 and PA14_29920 and PA14_29900 and PA14_29890 and PA14_29880 and PA14_29860 and PA14_29850 | -
rJB00264: NADH dehydrogenase (ubiquinone-9 & 5 protons) | NADH [cytoplasm] + 5 H+ [cytoplasm] + Ubiquinone-9 [cytoplasm] => NAD [cytoplasm] + 4 H+ [extracellular] + Ubiquinol-9 [cytoplasm] | several | - | PA14_30020 and PA14_30010 and PA14_29990 and PA14_29980 and PA14_29970 and PA14_29940 and PA14_29930 and PA14_29920 and PA14_29900 and PA14_29890 and PA14_29880 and PA14_29860 and PA14_29850 | -
rxn10122: NADH dehydrogenase (ubiquinone-8 & 3.5 protons) | NADH [cytoplasm] + 45 H+ [cytoplasm] + Ubiquinone-8 [cytoplasm] => NAD [cytoplasm] + 35 H+ [extracellular] + Ubiquinol-8 [cytoplasm] | several | 1.6.5.3 | PA14_29850 and PA14_29860 and PA14_29880 and PA14_29890 and PA14_29900 and PA14_29920 and PA14_29930 and PA14_29940 and PA14_29970 and PA14_29980 and PA14_29990 and PA14_30010 and PA14_30020 | - Closed in the default model.
rxn08975: NADH dehydrogenase (ubiquinone-8 ) | NADH + H+ + Ubiquinone-8 => NAD + Ubiquinol-8 | cytoplasm | 1.6.5.3, 1.6.5.8, 1.6.5.9 | PA14_58870 or PA14_65760 | -
rJB00263: NADH dehydrogenase (ubiquinone-9 ) | NADH + H+ + Ubiquinone-9 => NAD + Ubiquinol-9 | cytoplasm | 1.6.5.3, 1.6.5.8, 1.6.5.9 | PA14_58870 or PA14_65760 | -
rxn13898: quinone oxidoreductase | NADPH + Q <=> NADP + semiquinone-8 | cytoplasm | - | PA14_00250 | -
rxn13705: ferredoxin-NADP reductase | H+ + NADP + ferrodoxin (reduced form 4:2) <=> NADPH + ferrodoxin (oxidized form 4:2) | cytoplasm | 1.18.1.2 | PA14_20140 | -
rxn08977: NADPH quinone oxidoreductase | H+ + NADPH + Ubiquinone-8 => NADP + Ubiquinol-8 | cytoplasm | 1.6.5.2, 1.6.99.6 | PA14_65760 | -
rJB00265: NADPH quinone oxidoreductase | H+ + NADPH + Ubiquinone-9 => NADP + Ubiquinol-9 | cytoplasm | - | PA14_65760 | -
rxn10113: cytochrome oxidase bo3 (ubiquinol-8: 2.5 protons) | 2.5 H+ [cytoplasm] + Ubiquinol-8 [cytoplasm] + 0.5 O2 [cytoplasm] => H2O [cytoplasm] + 2.5 H+ [extracellular] + Ubiquinone-8 [cytoplasm] | several | - | PA14_47210 and PA14_47190 and PA14_47180 and PA14_47160 and PA14_47150 | -
rJB00267: cytochrome oxidase bo3 (ubiquinol-9: 2.5 protons) | 2.5 H+ [cytoplasm] + Ubiquinol-9 [cytoplasm] + 0.5 O2 [cytoplasm] => H2O [cytoplasm] + 2.5 H+ [extracellular] + Ubiquinone-9 [cytoplasm] | several | - | PA14_47210 and PA14_47190 and PA14_47180 and PA14_47160 and PA14_47150 | -
rxn08556: glycerol-3-phosphate dehydrogenase (ubiquinone-8) | Glycerol-3-phosphate + Ubiquinone-8 => Glycerone-phosphate + Ubiquinol-8 | cytoplasm | 1.1.5.3 | PA14_24950 or PA14_17930 | -
rJB00260: glycerol-3-phosphate dehydrogenase (ubiquinone-9) | Glycerol-3-phosphate + Ubiquinone-9 => Glycerone-phosphate + Ubiquinol-9 | cytoplasm | 1.1.5.3 | PA14_24950 or PA14_17930 | -
rxn10042: ATP synthase (four protons for one ATP) | 4 H+ [extracellular] + Phosphate [cytoplasm] + ADP [cytoplasm] <=> 3 H+ [cytoplasm] + H2O [cytoplasm] + ATP [cytoplasm] | several | 3.6.3.14 | PA14_73260 and PA14_73310 and PA14_73230 and PA14_73240 and PA14_73300 and PA14_73290 and PA14_73250 and PA14_73280 and PA14_73320 | -
rxn00001: inorganic diphosphatase | H2O + PPi => H+ + 2 Phosphate | cytoplasm | 3.6.1.1 | PA14_11690 | -
rxn13689: cytochrome-c reductase (ubiquinone) | 2 H+ [cytoplasm] + Ubiquinol-8 [cytoplasm] + 2 Cytochrome c3+ [cytoplasm] <=> 4 H+ [extracellular] + Ubiquinone-8 [cytoplasm] + 2 Cytochrome c2+ [cytoplasm] | several | 1.10.2.2 | PA14_57570 and PA14_57560 and PA14_57540 | -
rJB00271: cytochrome-c reductase (ubiquinone) | 2 H+ [cytoplasm] + Ubiquinol-9 [cytoplasm] + 2 Cytochrome c3+ [cytoplasm] <=> 4 H+ [extracellular] + Ubiquinone-9 [cytoplasm] + 2 Cytochrome c2+ [cytoplasm] | several | 1.10.2.2 | PA14_57570 and PA14_57560 and PA14_57540 | -
rxn00014: cytochrome-c peroxidase | 2 H+ + H2O2 + 2 Cytochrome c2+ <=> 2 H2O + 2 Cytochrome c3+ | cytoplasm | 1.11.1.5 | PA14_60700 | -

Genes: PA14_44030, PA14_44020, PA14_44060, PA14_44050, PA14_30020, PA14_30010, PA14_29990, PA14_29980, PA14_29970, PA14_29940, PA14_29930, PA14_29920, PA14_29900, PA14_29890, PA14_29880, PA14_29860, PA14_29850, PA14_58870, PA14_65760, PA14_00250, PA14_20140, PA14_47210, PA14_47190, PA14_47180, PA14_47160, PA14_47150, PA14_24950, PA14_17930, PA14_57570, PA14_57560, PA14_57540, PA14_73260, PA14_73310, PA14_73230, PA14_73240, PA14_73300, PA14_73290, PA14_73250, PA14_73280, PA14_73320, PA14_11690, PA14_60700